Path2Models BMID000000142842: Carotenoid biosynthesis
Organism: Thiocystis violascens (strain ATCC 17096 / DSM 198 / 6111)
24 reactions and 5 genes.
The model assigns no subsystems; reactions are grouped by the KEGG pathway of their KEGG reaction, so a group may be only a fragment of its pathway. Arrows are two-way because the pipeline did not curate directions.

1. demethylspheroidene O-methyltransferase (MNXR17372_i), EC 2.1.1.-, 2.1.1.210
   H(+) + S-adenosyl-L-homocysteine + methoxyneurosporene <-> S-adenosyl-L-methionine + 1-hydroxyneurosporene  (intracellular)
   Genes: Thivi_2013
   KEGG R07533

2. 1-hydroxy-1,2-dihydrolycopene:acceptor oxidoreductase (MNXR17373_i), EC 1.3.99.27
   demethylspheroidene <-> 1-hydroxyneurosporene  (intracellular)
   Genes: Thivi_2015
   KEGG R07534

3. lycopene hydro-lyase (1-hydroxy-1,2-dihydrolycopene-forming) (MNXR17371_i), EC 4.2.1.131
   H2O + neurosporene <-> 1-hydroxyneurosporene  (intracellular)
   Genes: Thivi_2016
   KEGG R07532

4. S-adenosyl-L-methionine:demethylspheroidene O-methyltransferase (MNXR9464_i), EC 2.1.1.210
   H(+) + S-adenosyl-L-homocysteine + spheroidene <-> S-adenosyl-L-methionine + demethylspheroidene  (intracellular)
   Genes: Thivi_2013
   KEGG R07535

5. S-adenosyl-L-methionine:demethylspheroidene O-methyltransferase (MNXR17363_i), EC 2.1.1.-, 2.1.1.210
   H(+) + S-adenosyl-L-homocysteine + spirilloxanthin <-> S-adenosyl-L-methionine + hydroxyspirilloxanthin  (intracellular)
   Genes: Thivi_2013
   KEGG R07524

6. 1-hydroxy-1,2-dihydrolycopene:acceptor oxidoreductase (MNXR17362_i), EC 1.3.99.27
   rhodovibrin <-> hydroxyspirilloxanthin  (intracellular)
   Genes: Thivi_2015
   KEGG R07523

7. S-adenosyl-L-methionine:demethylspheroidene O-methyltransferase (MNXR17368_i), EC 2.1.1.210
   H(+) + S-adenosyl-L-homocysteine + 3,4,3',4'-Tetrahydrospirilloxanthin <-> S-adenosyl-L-methionine + 3',4'-Dihydrorhodovibrin  (intracellular)
   Genes: Thivi_2013
   KEGG R07529

8. lycopene hydro-lyase (1-hydroxy-1,2-dihydrolycopene-forming) (MNXR17367_i), EC 4.2.1.131
   H2O + 3,4-Dihydroanhydrorhodovibrin <-> 3',4'-Dihydrorhodovibrin  (intracellular)
   Genes: Thivi_2016
   KEGG R07528

9. S-adenosyl-L-methionine:demethylspheroidene O-methyltransferase (MNXR17366_i), EC 2.1.1.210
   H(+) + S-adenosyl-L-homocysteine + 3,4-Dihydroanhydrorhodovibrin <-> rhodopin + S-adenosyl-L-methionine  (intracellular)
   Genes: Thivi_2013
   KEGG R07527

10. 1-hydroxy-1,2-dihydrolycopene:acceptor oxidoreductase (MNXR57526_i), EC 1.3.99.27
   AH2 + (3E)-3,4-didehydrorhodopin <-> rhodopin + an oxidized electron acceptor  (intracellular)
   Genes: Thivi_2015
   KEGG R07520

11. lycopene hydro-lyase (1-hydroxy-1,2-dihydrolycopene-forming) (MNXR9573_i), EC 4.2.1.131
   H2O + lycopene <-> rhodopin  (intracellular)
   Genes: Thivi_2016
   KEGG R07519

12. 15-cis-phytoene:acceptor oxidoreductase (MNXR61213_i), EC 1.3.99.-, 1.3.99.28, 1.3.99.29, 1.3.99.30, 1.3.99.31
   15-cis-phytoene + an oxidized electron acceptor <-> all-trans-phytofluene + AH2  (intracellular)
   Genes: Thivi_2025
   KEGG R09692

13. 15-cis-phytoene:acceptor oxidoreductase (MNXR59715_i), EC 1.3.5.5, 1.3.99.-, 1.3.99.28, 1.3.99.29, 1.3.99.30, 1.3.99.31
   all-trans-zeta-carotene + AH2 <-> all-trans-phytofluene + an oxidized electron acceptor  (intracellular)
   Genes: Thivi_2025
   KEGG R04787

14. Neurosporene, hydrogen-donor:oxygen oxidoreductase (MNXR59719_i), EC 1.3.5.6, 1.3.99.26, 1.3.99.30, 1.3.99.31
   2 H2O + lycopene + an oxidized electron acceptor <-> AH2 + dioxygen + neurosporene  (intracellular)
   Genes: Thivi_2025
   KEGG R04800

15. zeta-Carotene, hydrogen-donor:oxygen oxidoreductase (MNXR59717_i), EC 1.3.5.6, 1.3.99.26, 1.3.99.28, 1.3.99.30, 1.3.99.31
   2 H2O + an oxidized electron acceptor + neurosporene <-> all-trans-zeta-carotene + AH2 + dioxygen  (intracellular)
   Genes: Thivi_2025
   KEGG R04798

16. S-adenosyl-L-methionine:demethylspheroidene O-methyltransferase (MNXR17360_i), EC 2.1.1.-, 2.1.1.210
   H(+) + S-adenosyl-L-homocysteine + anhydrorhodovibrin <-> S-adenosyl-L-methionine + (3E)-3,4-didehydrorhodopin  (intracellular)
   Genes: Thivi_2013
   KEGG R07521

17. lycopene hydro-lyase (1-hydroxy-1,2-dihydrolycopene-forming) (MNXR17361_i), EC 4.2.1.131
   H2O + anhydrorhodovibrin <-> rhodovibrin  (intracellular)
   Genes: Thivi_2016
   KEGG R07522

18. lycopene hydro-lyase (1-hydroxy-1,2-dihydrolycopene-forming) (MNXR17356_i), EC 4.2.1.131
   gamma-carotene + H2O <-> 1'-Hydroxy-gamma-carotene  (intracellular)
   Genes: Thivi_2016
   KEGG R07516

19. lycopene hydro-lyase (1-hydroxy-1,2-dihydrolycopene-forming) (MNXR17377_i), EC 4.2.1.131
   H2O + spheroiden-2-one <-> Hydroxyspheroidenone  (intracellular)
   Genes: Thivi_2016
   KEGG R07539

20. lycopene hydro-lyase (1-hydroxy-1,2-dihydrolycopene-forming) (MNXR17374_i), EC 4.2.1.131
   H2O + spheroidene <-> Hydroxyspheroidene  (intracellular)
   Genes: Thivi_2016
   KEGG R07536

21. lycopene hydro-lyase (1-hydroxy-1,2-dihydrolycopene-forming) (MNXR17381_i), EC 4.2.1.131
   H2O + Chlorobactene <-> Hydroxychlorobactene  (intracellular)
   Genes: Thivi_2016
   KEGG R07543

22. Geranylgeranyl-diphosphate:geranylgeranyl-diphosphate geranylgeranyltransferase (MNXR57020_i), EC 2.5.1.32, 2.5.1.99
   2 Geranylgeranyl diphosphate <-> diphosphate(3-) + (1R,2R,3R)-prephytoene diphosphate  (intracellular)
   Genes: Thivi_2024
   KEGG R02065

23. prephytoene diphosphate:geranylgeranyl-diphosphate geranylgeranyltransferase (MNXR15602_i), EC 2.5.1.32
   diphosphate(3-) + 15-cis-phytoene <-> (1R,2R,3R)-prephytoene diphosphate  (intracellular)
   Genes: Thivi_2024
   KEGG R04218

24. prephytoene diphosphate:geranylgeranyl-diphosphate geranylgeranyltransferase (MNXR8603_i), EC 2.5.1.32, 2.5.1.99
   diphosphate(3-) + all-trans-phytoene <-> (1R,2R,3R)-prephytoene diphosphate  (intracellular)
   Genes: Thivi_2024
   KEGG R07270